One subsystem of ecModel_batch (SysBioChalmers/EnzymeConstrained_humanModels), a genome-scale metabolic model of Homo sapiens: 94 reactions and 40 genes.

1. (No1)
   AKG [cytosol] + valine [cytosol] + 2.2474e-07 prot_P54687 [extracellular] => 3-methyl-2-oxobutyrate [cytosol] + glutamate [cytosol]
   Genes: BCAT1

2. Formation of 2-Hydroxy-Isovalerate (arm)
   3-methyl-2-oxobutyrate + H+ + NADH => pmet_2HIVc  (cytosol)
   Genes: (LDHB and LDHA) or LDHB or LDHA or UEVLD

3. Formation of 2-Hydroxy-Isovalerate (No1)
   1.0415e-06 prot_P07195 [extracellular] + 1.0415e-06 prot_P00338 [extracellular] + pmet_2HIVc [cytosol] => NAD+ [cytosol] + 2-Hydroxy-Isovalerate [cytosol]
   Genes: LDHB and LDHA

4. Formation of 2-Hydroxy-Isovalerate (reversible) (arm)
   NAD+ + 2-Hydroxy-Isovalerate => pmet_2HIVc_REV  (cytosol)
   Genes: (LDHB and LDHA) or LDHB or LDHA or UEVLD

5. Formation of 2-Hydroxy-Isovalerate (reversible) (No1)
   4.6296e-06 prot_P07195 [extracellular] + 4.6296e-06 prot_P00338 [extracellular] + pmet_2HIVc_REV [cytosol] => 3-methyl-2-oxobutyrate [cytosol] + H+ [cytosol] + NADH [cytosol]
   Genes: LDHB and LDHA

6. Formation of 2-Hydroxy-Isovalerate (reversible) (No2)
   4.6296e-06 prot_P07195 [extracellular] + pmet_2HIVc_REV [cytosol] => 3-methyl-2-oxobutyrate [cytosol] + H+ [cytosol] + NADH [cytosol]
   Genes: LDHB

7. Formation of 2-Hydroxy-Isovalerate (reversible) (No3)
   4.6296e-06 prot_P00338 [extracellular] + pmet_2HIVc_REV [cytosol] => 3-methyl-2-oxobutyrate [cytosol] + H+ [cytosol] + NADH [cytosol]
   Genes: LDHA

8. Formation of 2-Hydroxy-Isovalerate (reversible) (No4)
   4.6296e-06 prot_Q8IX04 [extracellular] + pmet_2HIVc_REV [cytosol] => 3-methyl-2-oxobutyrate [cytosol] + H+ [cytosol] + NADH [cytosol]
   Genes: UEVLD

9. Formation of 2-Hydroxy-Isovalerate (No2)
   1.0415e-06 prot_P07195 [extracellular] + pmet_2HIVc [cytosol] => NAD+ [cytosol] + 2-Hydroxy-Isovalerate [cytosol]
   Genes: LDHB

10. Formation of 2-Hydroxy-Isovalerate (No3)
   1.0415e-06 prot_P00338 [extracellular] + pmet_2HIVc [cytosol] => NAD+ [cytosol] + 2-Hydroxy-Isovalerate [cytosol]
   Genes: LDHA

11. Formation of 2-Hydroxy-Isovalerate (No4)
   1.0415e-06 prot_Q8IX04 [extracellular] + pmet_2HIVc [cytosol] => NAD+ [cytosol] + 2-Hydroxy-Isovalerate [cytosol]
   Genes: UEVLD

12. (No1)
   AKG [mitochondria] + valine [mitochondria] + 2.2474e-07 prot_O15382 [extracellular] => 3-methyl-2-oxobutyrate [mitochondria] + glutamate [mitochondria]
   Genes: BCAT2

13. (No1)
   3-methyl-2-oxobutyrate [mitochondria] + CoA [mitochondria] + NAD+ [mitochondria] + 2.9551e-05 prot_P12694 [extracellular] + 2.9551e-05 prot_P21953 [extracellular] + 2.9551e-05 prot_Q6ZNR0 [extracellular] => CO2 [mitochondria] + isobutyryl-CoA [mitochondria] + NADH [mitochondria]
   Genes: BCKDHB and TMEM91 and BCKDHA

14. (arm)
   isobutyryl-CoA + ubiquinone => pmet_HMR_3751  (mitochondria)
   Genes: ACADS or ACADSB

15. (No1)
   6.825e-06 prot_P16219 [extracellular] + pmet_HMR_3751 [mitochondria] => methacrylyl-CoA [mitochondria] + ubiquinol [mitochondria]
   Genes: ACADS

16. (No1)
   H2O [mitochondria] + methacrylyl-CoA [mitochondria] + 4.9017e-08 prot_P30084 [extracellular] + 4.9017e-08 prot_P40939 [extracellular] + 4.9017e-08 prot_Q08426 [extracellular] => 3-hydroxyisobutyryl-CoA [mitochondria]
   Genes: HADHA and EHHADH and ECHS1

17. (No1)
   3-hydroxyisobutyryl-CoA [mitochondria] + H2O [mitochondria] + 3.1211e-06 prot_Q6NVY1 [extracellular] => 3-hydroxyisobutyrate [mitochondria] + CoA [mitochondria] + H+ [mitochondria]
   Genes: HIBCH

18. (arm)
   3-hydroxyisobutyrate + NAD+ => pmet_HMR_3757  (mitochondria)
   Genes: HSD17B10 or HIBADH or HADH

19. (No1)
   1.5288e-07 prot_Q99714 [extracellular] + pmet_HMR_3757 [mitochondria] => 2-methyl-3-oxopropanoate [mitochondria] + H+ [mitochondria] + NADH [mitochondria]
   Genes: HSD17B10

20. (No1)
   2-methyl-3-oxopropanoate [mitochondria] + CoA [mitochondria] + NAD+ [mitochondria] + 2.2046e-05 prot_Q02252 [extracellular] => (R)-methylmalonyl-CoA [mitochondria] + H+ [mitochondria] + NADH [mitochondria]
   Genes: ALDH6A1

21. (No1)
   (R)-methylmalonyl-CoA [mitochondria] + 7.0323e-05 prot_P22033 [extracellular] => succinyl-CoA [mitochondria]
   Genes: MMUT

22. (No1)
   2-methyl-3-oxopropanoate [mitochondria] + CoA [mitochondria] + NAD+ [mitochondria] + 2.2046e-05 prot_Q02252 [extracellular] => CO2 [mitochondria] + NADH [mitochondria] + propanoyl-CoA [mitochondria]
   Genes: ALDH6A1

23. (No1)
   ATP [mitochondria] + HCO3- [mitochondria] + propanoyl-CoA [mitochondria] + 0.00013889 prot_P05165 [extracellular] + 0.00013889 prot_P05166 [extracellular] => ADP [mitochondria] + H+ [mitochondria] + methylmalonyl-CoA [mitochondria] + Pi [mitochondria]
   Genes: PCCB and PCCA

24. (No1)
   methylmalonyl-CoA [mitochondria] + 1.1574e-06 prot_Q96PE7 [extracellular] => (R)-methylmalonyl-CoA [mitochondria]
   Genes: MCEE

25. (No1)
   H+ [mitochondria] + methylmalonyl-CoA [mitochondria] + 2.0576e-06 prot_O95822 [extracellular] => CO2 [mitochondria] + propanoyl-CoA [mitochondria]
   Genes: MLYCD

26. (No1)
   propanoyl-CoA [mitochondria] + ubiquinone [mitochondria] + 1.4468e-05 prot_P11310 [extracellular] => acrylyl-CoA [mitochondria] + ubiquinol [mitochondria]
   Genes: ACADM

27. (arm)
   AMP + H+ + propanoyl-CoA => pmet_HMR_3796  (mitochondria)
   Genes: ACSS3 or ACSS2 or ACSS1

28. (No1)
   2.9551e-08 prot_Q9H6R3 [extracellular] + pmet_HMR_3796 [mitochondria] => CoA [mitochondria] + propinol adenylate [mitochondria]
   Genes: ACSS3

29. (reversible) (arm)
   CoA + propinol adenylate => pmet_HMR_3796_REV  (mitochondria)
   Genes: ACSS3 or ACSS2 or ACSS1

30. (reversible) (No1)
   1.917e-06 prot_Q9H6R3 [extracellular] + pmet_HMR_3796_REV [mitochondria] => AMP [mitochondria] + H+ [mitochondria] + propanoyl-CoA [mitochondria]
   Genes: ACSS3

31. (reversible) (No2)
   1.917e-06 prot_Q9NR19 [extracellular] + pmet_HMR_3796_REV [mitochondria] => AMP [mitochondria] + H+ [mitochondria] + propanoyl-CoA [mitochondria]
   Genes: ACSS2

32. (reversible) (No3)
   1.917e-06 prot_Q9NUB1 [extracellular] + pmet_HMR_3796_REV [mitochondria] => AMP [mitochondria] + H+ [mitochondria] + propanoyl-CoA [mitochondria]
   Genes: ACSS1

33. (No2)
   2.9551e-08 prot_Q9NR19 [extracellular] + pmet_HMR_3796 [mitochondria] => CoA [mitochondria] + propinol adenylate [mitochondria]
   Genes: ACSS2

34. (No3)
   2.9551e-08 prot_Q9NUB1 [extracellular] + pmet_HMR_3796 [mitochondria] => CoA [mitochondria] + propinol adenylate [mitochondria]
   Genes: ACSS1

35. (arm)
   2-methyl-3-oxopropanoate + H2O + NAD+ => pmet_HMR_3759  (mitochondria)
   Genes: ALDH3A2 or ALDH2 or ALDH1B1 or AOX1 or ALDH9A1 or ALDH7A1

36. (No1)
   7.9365e-05 prot_P51648 [extracellular] + pmet_HMR_3759 [mitochondria] => 2 H+ [mitochondria] + methylmalonate [mitochondria] + NADH [mitochondria]
   Genes: ALDH3A2

37. (No1)
   CoA [mitochondria] + H+ [mitochondria] + methylmalonate [mitochondria] + 2.2046e-05 prot_Q02252 [extracellular] => (R)-methylmalonyl-CoA [mitochondria] + H2O [mitochondria]
   Genes: ALDH6A1

38. (No2)
   7.9365e-05 prot_P05091 [extracellular] + pmet_HMR_3759 [mitochondria] => 2 H+ [mitochondria] + methylmalonate [mitochondria] + NADH [mitochondria]
   Genes: ALDH2

39. (No3)
   7.9365e-05 prot_P30837 [extracellular] + pmet_HMR_3759 [mitochondria] => 2 H+ [mitochondria] + methylmalonate [mitochondria] + NADH [mitochondria]
   Genes: ALDH1B1

40. (No4)
   9.2593e-06 prot_Q06278 [extracellular] + pmet_HMR_3759 [mitochondria] => 2 H+ [mitochondria] + methylmalonate [mitochondria] + NADH [mitochondria]
   Genes: AOX1

41. (No5)
   7.9365e-05 prot_P49189 [extracellular] + pmet_HMR_3759 [mitochondria] => 2 H+ [mitochondria] + methylmalonate [mitochondria] + NADH [mitochondria]
   Genes: ALDH9A1

42. (No6)
   7.9365e-05 prot_P49419 [extracellular] + pmet_HMR_3759 [mitochondria] => 2 H+ [mitochondria] + methylmalonate [mitochondria] + NADH [mitochondria]
   Genes: ALDH7A1

43. (No2)
   pmet_HMR_3757 [mitochondria] + 1.8396e-05 prot_P31937 [extracellular] => 2-methyl-3-oxopropanoate [mitochondria] + H+ [mitochondria] + NADH [mitochondria]
   Genes: HIBADH

44. (No3)
   1.5288e-07 prot_Q16836 [extracellular] + pmet_HMR_3757 [mitochondria] => 2-methyl-3-oxopropanoate [mitochondria] + H+ [mitochondria] + NADH [mitochondria]
   Genes: HADH

45. (No2)
   6.825e-06 prot_P45954 [extracellular] + pmet_HMR_3751 [mitochondria] => methacrylyl-CoA [mitochondria] + ubiquinol [mitochondria]
   Genes: ACADSB

46. (reversible) (No1)
   dihydrolipoamide [mitochondria] + isobutyryl-CoA [mitochondria] + 6.2749e-06 prot_P11182 [extracellular] => CoA [mitochondria] + S-(2-methylpropanoyl)-dihydrolipoamide [mitochondria]
   Genes: DBT

47. (No1)
   CoA [mitochondria] + S-(2-methylpropanoyl)-dihydrolipoamide [mitochondria] + 6.2749e-06 prot_P11182 [extracellular] => dihydrolipoamide [mitochondria] + isobutyryl-CoA [mitochondria]
   Genes: DBT

48. (No1)
   3-methyl-2-oxobutyrate [mitochondria] + H+ [mitochondria] + lipoamide [mitochondria] + 2.9551e-05 prot_P12694 [extracellular] + 2.9551e-05 prot_P21953 [extracellular] + 2.9551e-05 prot_Q6ZNR0 [extracellular] => CO2 [mitochondria] + S-(2-methylpropanoyl)-dihydrolipoamide [mitochondria]
   Genes: BCKDHB and TMEM91 and BCKDHA

49. (No1)
   AKG [cytosol] + isoleucine [cytosol] + 2.2474e-07 prot_P54687 [extracellular] => 2-oxo-3-methylvalerate [cytosol] + glutamate [cytosol]
   Genes: BCAT1

50. Formation of 2-Hydroxy-3-Methyl-Valerate (arm)
   2-oxo-3-methylvalerate + H+ + NADH => pmet_2H3MVc  (cytosol)
   Genes: (LDHB and LDHA) or LDHB or LDHA or UEVLD

51. Formation of 2-Hydroxy-3-Methyl-Valerate (No1)
   1.0415e-06 prot_P07195 [extracellular] + 1.0415e-06 prot_P00338 [extracellular] + pmet_2H3MVc [cytosol] => NAD+ [cytosol] + 2-Hydroxy-3-Methyl-Valerate [cytosol]
   Genes: LDHB and LDHA

52. Formation of 2-Hydroxy-3-Methyl-Valerate (reversible) (arm)
   NAD+ + 2-Hydroxy-3-Methyl-Valerate => pmet_2H3MVc_REV  (cytosol)
   Genes: (LDHB and LDHA) or LDHB or LDHA or UEVLD

53. Formation of 2-Hydroxy-3-Methyl-Valerate (reversible) (No1)
   4.6296e-06 prot_P07195 [extracellular] + 4.6296e-06 prot_P00338 [extracellular] + pmet_2H3MVc_REV [cytosol] => 2-oxo-3-methylvalerate [cytosol] + H+ [cytosol] + NADH [cytosol]
   Genes: LDHB and LDHA

54. Formation of 2-Hydroxy-3-Methyl-Valerate (reversible) (No2)
   4.6296e-06 prot_P07195 [extracellular] + pmet_2H3MVc_REV [cytosol] => 2-oxo-3-methylvalerate [cytosol] + H+ [cytosol] + NADH [cytosol]
   Genes: LDHB

55. Formation of 2-Hydroxy-3-Methyl-Valerate (reversible) (No3)
   4.6296e-06 prot_P00338 [extracellular] + pmet_2H3MVc_REV [cytosol] => 2-oxo-3-methylvalerate [cytosol] + H+ [cytosol] + NADH [cytosol]
   Genes: LDHA

56. Formation of 2-Hydroxy-3-Methyl-Valerate (reversible) (No4)
   4.6296e-06 prot_Q8IX04 [extracellular] + pmet_2H3MVc_REV [cytosol] => 2-oxo-3-methylvalerate [cytosol] + H+ [cytosol] + NADH [cytosol]
   Genes: UEVLD

57. Formation of 2-Hydroxy-3-Methyl-Valerate (No2)
   1.0415e-06 prot_P07195 [extracellular] + pmet_2H3MVc [cytosol] => NAD+ [cytosol] + 2-Hydroxy-3-Methyl-Valerate [cytosol]
   Genes: LDHB

58. Formation of 2-Hydroxy-3-Methyl-Valerate (No3)
   1.0415e-06 prot_P00338 [extracellular] + pmet_2H3MVc [cytosol] => NAD+ [cytosol] + 2-Hydroxy-3-Methyl-Valerate [cytosol]
   Genes: LDHA

59. Formation of 2-Hydroxy-3-Methyl-Valerate (No4)
   1.0415e-06 prot_Q8IX04 [extracellular] + pmet_2H3MVc [cytosol] => NAD+ [cytosol] + 2-Hydroxy-3-Methyl-Valerate [cytosol]
   Genes: UEVLD

60. (No1)
   AKG [mitochondria] + isoleucine [mitochondria] + 2.2474e-07 prot_O15382 [extracellular] => 2-oxo-3-methylvalerate [mitochondria] + glutamate [mitochondria]
   Genes: BCAT2

61. (No1)
   2-oxo-3-methylvalerate [mitochondria] + H+ [mitochondria] + lipoamide [mitochondria] + 2.9551e-05 prot_P12694 [extracellular] + 2.9551e-05 prot_P21953 [extracellular] + 2.9551e-05 prot_Q6ZNR0 [extracellular] => CO2 [mitochondria] + S-(2-methylbutanoyl)-dihydrolipoamide [mitochondria]
   Genes: BCKDHB and TMEM91 and BCKDHA

62. (No1)
   CoA [mitochondria] + S-(2-methylbutanoyl)-dihydrolipoamide [mitochondria] + 6.2749e-06 prot_P11182 [extracellular] => 2-methylbutyryl-CoA [mitochondria] + dihydrolipoamide [mitochondria]
   Genes: DBT

63. (arm)
   2-methylbutyryl-CoA + ubiquinone => pmet_HMR_3783  (mitochondria)
   Genes: ACADS or ACADSB

64. (No1)
   6.825e-06 prot_P16219 [extracellular] + pmet_HMR_3783 [mitochondria] => tiglyl-CoA [mitochondria] + ubiquinol [mitochondria]
   Genes: ACADS

65. (No1)
   H2O [mitochondria] + tiglyl-CoA [mitochondria] + 4.9017e-08 prot_P30084 [extracellular] + 4.9017e-08 prot_P40939 [extracellular] + 4.9017e-08 prot_Q08426 [extracellular] => (S)-3-hydroxy-2-methylbutyryl-CoA [mitochondria]
   Genes: HADHA and EHHADH and ECHS1

66. (arm)
   (S)-3-hydroxy-2-methylbutyryl-CoA + NAD+ => pmet_HMR_3823  (mitochondria)
   Genes: HSD17B10 or HADH

67. (No1)
   1.5288e-07 prot_Q99714 [extracellular] + pmet_HMR_3823 [mitochondria] => 2-methylacetoacetyl-CoA [mitochondria] + H+ [mitochondria] + NADH [mitochondria]
   Genes: HSD17B10

68. (No1)
   2-methylacetoacetyl-CoA [mitochondria] + CoA [mitochondria] + 1.8769e-05 prot_P40939 [extracellular] + 1.8769e-05 prot_P42765 [extracellular] + 1.8769e-05 prot_P55084 [extracellular] => acetyl-CoA [mitochondria] + propanoyl-CoA [mitochondria]
   Genes: HADHA and HADHB and ACAA2

69. (reversible) (arm)
   2-methylacetoacetyl-CoA + H+ + NADH => pmet_HMR_3823_REV  (mitochondria)
   Genes: HSD17B10 or HADH

70. (reversible) (No1)
   5.4466e-07 prot_Q99714 [extracellular] + pmet_HMR_3823_REV [mitochondria] => (S)-3-hydroxy-2-methylbutyryl-CoA [mitochondria] + NAD+ [mitochondria]
   Genes: HSD17B10

71. (reversible) (No2)
   5.4466e-07 prot_Q16836 [extracellular] + pmet_HMR_3823_REV [mitochondria] => (S)-3-hydroxy-2-methylbutyryl-CoA [mitochondria] + NAD+ [mitochondria]
   Genes: HADH

72. (No2)
   1.5288e-07 prot_Q16836 [extracellular] + pmet_HMR_3823 [mitochondria] => 2-methylacetoacetyl-CoA [mitochondria] + H+ [mitochondria] + NADH [mitochondria]
   Genes: HADH

73. (reversible) (arm)
   tiglyl-CoA + ubiquinol => pmet_HMR_3783_REV  (mitochondria)
   Genes: ACADS or ACADSB

74. (reversible) (No1)
   6.825e-06 prot_P16219 [extracellular] + pmet_HMR_3783_REV [mitochondria] => 2-methylbutyryl-CoA [mitochondria] + ubiquinone [mitochondria]
   Genes: ACADS

75. (reversible) (No2)
   6.825e-06 prot_P45954 [extracellular] + pmet_HMR_3783_REV [mitochondria] => 2-methylbutyryl-CoA [mitochondria] + ubiquinone [mitochondria]
   Genes: ACADSB

76. (No2)
   6.825e-06 prot_P45954 [extracellular] + pmet_HMR_3783 [mitochondria] => tiglyl-CoA [mitochondria] + ubiquinol [mitochondria]
   Genes: ACADSB

77. (No1)
   2-oxo-3-methylvalerate [mitochondria] + CoA [mitochondria] + NAD+ [mitochondria] + 2.9551e-05 prot_P12694 [extracellular] + 2.9551e-05 prot_P21953 [extracellular] + 2.9551e-05 prot_Q6ZNR0 [extracellular] => 2-methylbutyryl-CoA [mitochondria] + CO2 [mitochondria] + NADH [mitochondria]
   Genes: BCKDHB and TMEM91 and BCKDHA

78. (arm)
   2-methyl-3-oxopropanoate + H2O + NAD+ => pmet_HMR_4797  (cytosol)
   Genes: ALDH3A2 or ALDH2 or ALDH1B1 or ALDH9A1 or ALDH7A1

79. (No1)
   7.9365e-05 prot_P51648 [extracellular] + pmet_HMR_4797 [cytosol] => 2 H+ [cytosol] + methylmalonate [cytosol] + NADH [cytosol]
   Genes: ALDH3A2

80. (No2)
   7.9365e-05 prot_P05091 [extracellular] + pmet_HMR_4797 [cytosol] => 2 H+ [cytosol] + methylmalonate [cytosol] + NADH [cytosol]
   Genes: ALDH2

81. (No3)
   7.9365e-05 prot_P30837 [extracellular] + pmet_HMR_4797 [cytosol] => 2 H+ [cytosol] + methylmalonate [cytosol] + NADH [cytosol]
   Genes: ALDH1B1

82. (No4)
   7.9365e-05 prot_P49189 [extracellular] + pmet_HMR_4797 [cytosol] => 2 H+ [cytosol] + methylmalonate [cytosol] + NADH [cytosol]
   Genes: ALDH9A1

83. (No5)
   7.9365e-05 prot_P49419 [extracellular] + pmet_HMR_4797 [cytosol] => 2 H+ [cytosol] + methylmalonate [cytosol] + NADH [cytosol]
   Genes: ALDH7A1

84. (No1)
   AKG [cytosol] + leucine [cytosol] + 2.2474e-07 prot_P54687 [extracellular] => 4-methyl-2-oxopentanoate [cytosol] + glutamate [cytosol]
   Genes: BCAT1

85. (No1)
   AKG [mitochondria] + leucine [mitochondria] + 2.2474e-07 prot_O15382 [extracellular] => 4-methyl-2-oxopentanoate [mitochondria] + glutamate [mitochondria]
   Genes: BCAT2

86. (No1)
   4-methyl-2-oxopentanoate [mitochondria] + H+ [mitochondria] + lipoamide [mitochondria] + 2.9551e-05 prot_P12694 [extracellular] + 2.9551e-05 prot_P21953 [extracellular] + 2.9551e-05 prot_Q6ZNR0 [extracellular] => CO2 [mitochondria] + S-(3-methylbutanoyl)-dihydrolipoamide [mitochondria]
   Genes: BCKDHB and TMEM91 and BCKDHA

87. (No1)
   CoA [mitochondria] + S-(3-methylbutanoyl)-dihydrolipoamide [mitochondria] + 6.2749e-06 prot_P11182 [extracellular] => dihydrolipoamide [mitochondria] + isovaleryl-CoA [mitochondria]
   Genes: DBT

88. (reversible) (No1)
   isovaleryl-CoA [mitochondria] + ubiquinone [mitochondria] + 2.7778e-05 prot_P26440 [extracellular] => 3-methylcrotonyl-CoA [mitochondria] + ubiquinol [mitochondria]
   Genes: IVD

89. (No1)
   3-methylcrotonyl-CoA [mitochondria] + ubiquinol [mitochondria] + 2.7778e-05 prot_P26440 [extracellular] => isovaleryl-CoA [mitochondria] + ubiquinone [mitochondria]
   Genes: IVD

90. (No1)
   3-methylcrotonyl-CoA [mitochondria] + ATP [mitochondria] + HCO3- [mitochondria] + 6.9444e-05 prot_Q96RQ3 [extracellular] + 6.9444e-05 prot_Q9HCC0 [extracellular] => 3-methylglutaconyl-CoA [mitochondria] + ADP [mitochondria] + H+ [mitochondria] + Pi [mitochondria]
   Genes: MCCC1 and MCCC2

91. (No1)
   3-methylglutaconyl-CoA [mitochondria] + H2O [mitochondria] + 2.0129e-06 prot_Q13825 [extracellular] => HMG-CoA [mitochondria]
   Genes: AUH

92. (reversible) (No1)
   HMG-CoA [mitochondria] + 4.085e-05 prot_Q13825 [extracellular] => 3-methylglutaconyl-CoA [mitochondria] + H2O [mitochondria]
   Genes: AUH

93. (No1)
   4-methyl-2-oxopentanoate [mitochondria] + CoA [mitochondria] + NAD+ [mitochondria] + 2.9551e-05 prot_P12694 [extracellular] + 2.9551e-05 prot_P21953 [extracellular] + 2.9551e-05 prot_Q6ZNR0 [extracellular] => CO2 [mitochondria] + isovaleryl-CoA [mitochondria] + NADH [mitochondria]
   Genes: BCKDHB and TMEM91 and BCKDHA

94. (No1)
   2-methyl-3-oxopropanoate [cytosol] + H2O [cytosol] + O2 [cytosol] + 9.2593e-06 prot_Q06278 [extracellular] => H+ [cytosol] + H2O2 [cytosol] + methylmalonate [cytosol]
   Genes: AOX1

Subsystem: Valine, leucine, and isoleucine metabolism